One subsystem of 585528.6 (emmamglass/bacterialvaginosis_interactions), a genome-scale metabolic model of Gardnerella vaginalis ATCC 14018 = JCM 11026: 9 reactions and 5 genes.
The model file names no subsystems; reactions are grouped by the subsystem or pathway that their identifiers have in BiGG, VMH, KEGG or MetaCyc, so a group may be only a fragment of its pathway.
The model names genes by KEGG entries, such as gvg:HMPREF0421_20443. These are probably homologs, not this organism's own genes.

reaction | equation | compartment | EC | gene rule | PMID
Dihydroneopterin Aldolase | Dihydroneopterin <-> Glycolaldehyde + 6-hydroxymethyl dihydropterin | cytosol | 4.1.2.25 | gvg:HMPREF0421_20443 | -
2-amino-4-hydroxy-6-hydroxymethyldihydropteridine diphosphokinase | 6-hydroxymethyl dihydropterin + ATP <-> 2-Amino-4-hydroxy-6-hydroxymethyl-7-8-dihydropteridinediphosphate + AMP + 2 H+ | cytosol | 2.7.6.3 | gvg:HMPREF0421_20443 | -
2-Amino-4-hydroxy-6-hydroxymethyl-7,8-dihydropteridine:4- | ABEE + 6-hydroxymethyl dihydropterin <-> H2O + Dihydropteroate | cytosol | 2.5.1.15 | - | -
7,8-dihydrofolate synthetase | Dihydropteroate + ATP + L-Glutamate -> ADP + Phosphate + H+ + Dihydrofolate | cytosol | 6.3.2.12, 6.3.2.17 | gvg:HMPREF0421_21186 | -
Aminodeoxychorismate Synthase | L-Glutamine + Chorismate <-> ADC + L-Glutamate | cytosol | 2.6.1.85 | rha:RHA1_ro06665 or hco:LOKO_02855 | -
Gtp 8,9-Hydrolase | H2O + GTP -> Formamidopyrimidine nucleoside triphosphate + H+ | cytosol | 3.5.4.16 | ful:C4N20_06915 | -
Formamidopyrimidine Nucleoside Triphosphate Amidohydrolase | H2O + Formamidopyrimidine nucleoside triphosphate <-> 2,5-Diaminopyrimidine nucleoside triphosphate + Formate + H+ | cytosol | 3.5.4.16 | ful:C4N20_06915 | -
2,5-Diaminopyrimidine Nucleoside Triphosphate Mutase | 2,5-Diaminopyrimidine nucleoside triphosphate <-> 2,5-Diamino-6-(5'-triphosphoryl-3',4'-trihydroxy-2'-oxopentyl)- amino-4-oxopyrimidine | cytosol | 3.5.4.16 | ful:C4N20_06915 | -
2-Amino-4-Hydroxy-6-(Erythro-1,2,3-Trihydroxypropyl) Dihydropteridine Triphosphate Hydrolase | 2,5-Diamino-6-(5'-triphosphoryl-3',4'-trihydroxy-2'-oxopentyl)- amino-4-oxopyrimidine -> 7,8-Dihydroneopterin 3'-triphosphate + H2O | cytosol | 3.5.4.16 | ful:C4N20_06915 | -

Subsystem: Folate biosynthesis